NAD biosynthesis in an organism or community that the file does not name
Subsystem of S. cerevisiae genome-scale model (desmondlun/MOST), a genome-scale metabolic model of an organism or community that the file does not name. It holds 14 reactions.

1. Purine-nucleoside phosphorylase, EC 2.4.2.1
   adenosine + phosphate ⇌ adenine + alpha-D-ribose 1-phosphate  (cytosol)

2. Purine-nucleoside phosphorylase, EC 2.4.2.1
   guanosine + phosphate ⇌ guanine + alpha-D-ribose 1-phosphate  (cytosol)

3. Aspartate oxidase, EC 1.4.3.-
   FAD [mitochondria] + L-aspartate [cytosol] → iminoaspartate [cytosol] + FADH2 [mitochondria]

4. Quinolate synthase, EC 1.4.3.16
   iminoaspartate + glycerone phosphate → phosphate + quinolinate  (cytosol)

5. Nicotinate-nucleotide pyrophosphorylase [carboxylating], EC 2.4.2.19
   5-phospho-alpha-D-ribose 1-diphosphate + quinolinate → CO2 + nicotinate D-ribonucleotide + diphosphate  (cytosol)

6. Nicotinamide-nucleotide adenylyltransferase 1, EC 2.7.7.1
   ATP + nicotinate D-ribonucleotide → deamido-NAD(+) + diphosphate  (cytosol)

7. Glutamine-dependent NAD(+) synthetase, EC 6.3.5.1
   ATP + deamido-NAD(+) + NH3 → AMP + NAD(+) + diphosphate  (cytosol)

8. NADH kinase POS5, mitochondrial, EC 2.7.1.86
   ATP + NAD(+) → ADP + NADP(+)  (cytosol)

9. NADP phosphatase, EC 3.1.2.-
   NADP(+) → NAD(+) + phosphate  (cytosol)

10. NAD+ nucleosidase, EC 3.2.2.5
   NAD(+) → 5-deoxy-D-ribofuranos-5-yl-ADP + nicotinamide  (cytosol)

11. Nicotinamidase, EC 3.5.1.19
   nicotinamide ⇌ NH3 + nicotinate  (cytosol)

12. Nicotinate phosphoribosyltransferase, EC 2.4.2.11
   5-phospho-alpha-D-ribose 1-diphosphate + nicotinate → nicotinate D-ribonucleotide + diphosphate  (cytosol)

13. NAD(+) kinase, EC 2.7.1.23
   ATP + NAD(+) → ADP + NADP(+)  (cytosol)

14. ATP-NADH kinase, EC 2.7.1.-
   ATP + NAD(+) → ADP + NADP(+)  (cytosol)